# Uracil Degradation III (SMP0469440, PW489265)

Organism: Bacteroides coprocola
Category: Metabolite Pathway / Metabolic
Propagated by homology from SMP0002040

## Description
Uracil is a pyrimidine nucleobase found in RNA, and can be used as a source of nitrogen for E. coli. There are at least three pathways through which uracil is degraded. This one begins with uracil, which originates from purine degradation. The putative monooxygenase enzyme rutA catalyzes the breakdown of uracil into peroxyaminoacrylate, using FMNH2 as a cofactor. Peroxyaminoacrylate is then broken down into both carbamic acid and 3-aminoacrylate following the addition of a water molecule by the putative isochorismatase family protein rutB. Carbamic acid can then spontaneously, with the addition of a hydrogen ion, split into an ammonium ion and a molecule of carbon dioxide. 3-aminoacrylate, on the other hand, is catalyzed by the UPF0076 protein rutC to form 2-aminoacrylic acid. This compound enters into a reaction catalyzed by protein rutD, which adds a water molecule and hydrogen ion and forms malonic semialdehyde with ammonium being a byproduct. Finally, the putative NADH dehydrogenase/NAD(P)H nitroreductase rutE complex converts malonic semialdehyde into hydroxypropionic acid, which is then used to form other necessary chemicals. The ammonium ions produced will be the important source of nitrogen for the bacteria.